Listeria_monocytogenes_4b_F2365 (opencobra/cobratoolbox): Nucleotide salvage pathway
Organism: Listeria monocytogenes ATCC 19115
4 reactions and 4 genes.

1. adenine phosphoribosyltransferase, EC 2.4.2.7, 2.4.2.8
   Adenine + 5-Phospho-alpha-D-ribose 1-diphosphate → AMP + Diphosphate  (cytosol)
   Genes: 265669.14.peg.1535

2. guanine phosphoribosyltransferase, EC 2.4.2.22, 2.4.2.7, 2.4.2.8
   5-Phospho-alpha-D-ribose 1-diphosphate + Guanine → Diphosphate + GMP  (cytosol)
   Genes: 265669.14.peg.231

3. hypoxanthine phosphoribosyltransferase (Hypoxanthine), EC 2.4.2.8
   Hypoxanthine + 5-Phospho-alpha-D-ribose 1-diphosphate → Diphosphate + IMP  (cytosol)
   Genes: 265669.14.peg.231

4. uracil phosphoribosyltransferase, EC 2.4.2.9
   5-Phospho-alpha-D-ribose 1-diphosphate + uracil → Diphosphate + UMP  (cytosol)
   Genes: (265669.14.peg.1854 or 265669.14.peg.2501) and 265669.14.peg.1854